S. cerevisiae genome-scale model (desmondlun/MOST): Phospholipid biosynthesis
Organism: an organism or community that the file does not name
53 reactions.

1. Phosphatidate cytidylyltransferase, EC 2.7.7.41
   CTP + phosphatidate ⇌ CDP-diacylglycerol + diphosphate  (mitochondria)

2. CDP-diacylglycerol--serine O-phosphatidyltransferase, EC 2.7.8.8
   CDP-diacylglycerol + L-serine ⇌ CMP + phosphatidylserine  (mitochondria)

3. Phosphatidylserine decarboxylase proenzyme 1, mitochondrial, EC 4.1.1.65
   phosphatidylserine → CO2 + phosphatidylethanolamines  (mitochondria)

4. Cardiolipin synthetase, EC 2.7.8.-
   CDP-diacylglycerol + phosphatidylglycerol → cardiolipin + CMP  (mitochondria)

5. CDP-diacylglycerol--glycerol-3-phosphate 3-phosphatidyltransferase, EC 2.7.8.5
   CDP-diacylglycerol + sn-glycerol 3-phosphate ⇌ CMP + phosphatidylglycerophosphate  (mitochondria)

6. Phosphatidylglycerol phosphate phosphatase A, EC 3.1.3.27
   phosphatidylglycerophosphate → phosphate + phosphatidylglycerol  (mitochondria)

7. Choline kinase, EC 2.7.1.32
   ATP + choline → ADP + choline phosphate  (cytosol)

8. Choline-phosphate cytidylyltransferase, EC 2.7.7.15
   choline phosphate + CTP → CDP-choline + diphosphate  (cytosol)

9. Cholinephosphotransferase 1, EC 2.7.8.2
   CDP-choline + diglycerides → CMP + phosphatidylcholines  (cytosol)

10. Lysophospholipase NTE1, EC 3.1.1.5
   phosphatidylcholines → acyl acids + glycerophosphatidylcholine  (cytosol)

11. Sporulation-specific protein 22
   2 phosphatidylcholines → acyl acids + glycerophosphatidylcholine + lysophosphatidylcholine  (cytosol)

12. Lysophospholipase 1, EC 3.1.1.5
   lysophosphatidylcholine → acyl acids + glycerophosphatidylcholine  (cytosol)

13. Lysophospholipase 2, EC 3.1.1.5
   lysophosphatidylcholine → acyl acids + glycerophosphatidylcholine  (cytosol)

14. Lysophospholipase 3, EC 3.1.1.5
   lysophosphatidylcholine → acyl acids + glycerophosphatidylcholine  (cytosol)

15. Ethanolamine kinase, EC 2.7.1.82
   ATP + ethanolamine → ADP + ethanolamine phosphate  (cytosol)

16. Ethanolamine-phosphate cytidylyltransferase, EC 2.7.7.14
   CTP + ethanolamine phosphate → CDP-ethanolamine + diphosphate  (cytosol)

17. Choline/ethanolaminephosphotransferase 1, EC 2.7.8.1
   CDP-ethanolamine + diglycerides ⇌ CMP + phosphatidylethanolamines  (cytosol)

18. Phosphatidylethanolamine N-methyltransferase, EC 2.1.1.17
   phosphatidylethanolamines + S-adenosyl-L-methionine → phosphatidyl-N-methylethanolamine + S-adenosyl-L-homocysteine  (cytosol)

19. Methylene-fatty-acyl-phospholipid synthase, EC 2.1.1.16
   phosphatidyl-N-methylethanolamine + S-adenosyl-L-methionine → phosphatidyl-N-dimethylethanolamine + S-adenosyl-L-homocysteine  (cytosol)

20. Methylene-fatty-acyl-phospholipid synthase, EC 2.1.1.16
   phosphatidyl-N-dimethylethanolamine + S-adenosyl-L-methionine → phosphatidylcholines + S-adenosyl-L-homocysteine  (cytosol)

21. Inositol-3-phosphate synthase, EC 5.5.1.4
   alpha-D-glucose 6-phosphate → 1D-myo-inositol 3-phosphate  (cytosol)

22. Inositol monophosphatase 1, EC 3.1.3.25
   1D-myo-inositol 3-phosphate → myo-inositol + phosphate  (cytosol)

23. Inositol-pentakisphosphate 2-kinase, EC 2.7.1.158
   6 ATP + myo-inositol → 6 ADP + myo-inositol hexakisphosphate  (cytosol)

24. CDP-diacylglycerol--inositol 3-phosphatidyltransferase, EC 2.7.8.11
   CDP-diacylglycerol + myo-inositol → 1-phosphatidyl-1D-myo-inositols + CMP  (cytosol)

25. Phosphatidylinositol 4-kinase LSB6, EC 2.7.1.67
   1-phosphatidyl-1D-myo-inositols + ATP → 1-phosphatidyl-1D-myo-inositol 4-phosphates + ADP  (cytosol)

26. Inositol-1,4,5-trisphosphate 5-phosphatase, EC 3.1.3.56
   1-phosphatidyl-1D-myo-inositol 4-phosphates → 1-phosphatidyl-1D-myo-inositols + phosphate  (cytosol)

27. Phosphatidylinositol 4-kinase PIK1, EC 2.7.1.67
   1-phosphatidyl-1D-myo-inositols + ATP → 1-phosphatidyl-1D-myo-inositol 4-phosphates + ADP  (cytosol)

28. Inositol-1,4,5-trisphosphate 5-phosphatase 3, EC 3.1.3.36
   1-phosphatidyl-1D-myo-inositol 4-phosphates → 1-phosphatidyl-1D-myo-inositols + phosphate  (cytosol)

29. Phosphatidylinositol 4-kinase STT4, EC 2.7.1.67
   1-phosphatidyl-1D-myo-inositols + ATP → 1-phosphatidyl-1D-myo-inositol 4-phosphates + ADP  (cytosol)

30. Probable phosphatidylinositol-4-phosphate 5-kinase MSS4, EC 2.7.1.68
   1-phosphatidyl-1D-myo-inositol 4-phosphates + ATP → 1-phosphatidyl-1D-myo-inositol 4,5-bisphosphates + ADP  (cytosol)

31. Phosphatidylinositol 4,5-bisphosphate 5-phosphatase, EC 3.1.3.-
   1-phosphatidyl-1D-myo-inositol 4,5-bisphosphates → 1-phosphatidyl-1D-myo-inositol 4-phosphates + phosphate  (cytosol)

32. Phosphoinositide phosphatase SAC1
   1-phosphatidyl-1D-myo-inositol 4-phosphates → 1-phosphatidyl-1D-myo-inositols + phosphate  (cytosol)

33. Phosphatidylinositol kinase homolog TOR1, EC 2.7.11.1
   1-phosphatidyl-1D-myo-inositols + ATP → 1-phosphatidyl-1D-myo-inositol 3-phosphates + ADP  (cytosol)

34. 1-phosphatidylinositol-3-phosphate 5-kinase FAB1, EC 2.7.1.150
   1-phosphatidyl-1D-myo-inositol 3-phosphates + ATP → 1-phosphatidyl-1D-myo-inositol 3,5-bisphosphates + ADP  (cytosol)

35. Polyphosphoinositide phosphatase, EC 3.1.3.-
   1-phosphatidyl-1D-myo-inositol 3,5-bisphosphates → 1-phosphatidyl-1D-myo-inositol 3-phosphates + phosphate  (cytosol)

36. Inositol-1,4,5-trisphosphate 5-phosphatase, EC 3.1.3.56
   1-phosphatidyl-1D-myo-inositol 3-phosphates → 1-phosphatidyl-1D-myo-inositols + phosphate  (cytosol)

37. Phosphatidylinositol 4-kinase TOR2, EC 2.7.11.1
   1-phosphatidyl-1D-myo-inositols + ATP → 1-phosphatidyl-1D-myo-inositol 3-phosphates + ADP  (cytosol)

38. Inositol-1,4,5-trisphosphate 5-phosphatase 3, EC 3.1.3.36
   1-phosphatidyl-1D-myo-inositol 3-phosphates → 1-phosphatidyl-1D-myo-inositols + phosphate  (cytosol)

39. Phosphatidylinositol 3-kinase VPS34, EC 2.7.1.137
   1-phosphatidyl-1D-myo-inositols + ATP → 1-phosphatidyl-1D-myo-inositol 3-phosphates + ADP  (cytosol)

40. Phosphoinositide phosphatase SAC1
   1-phosphatidyl-1D-myo-inositol 3-phosphates → 1-phosphatidyl-1D-myo-inositols + phosphate  (cytosol)

41. Inositol-1,4,5-trisphosphate 5-phosphatase, EC 3.1.3.56
   1-phosphatidyl-1D-myo-inositol 3,5-bisphosphates → 1-phosphatidyl-1D-myo-inositol 3-phosphates + phosphate  (cytosol)

42. Inositol-1,4,5-trisphosphate 5-phosphatase 3, EC 3.1.3.36
   1-phosphatidyl-1D-myo-inositol 3,5-bisphosphates → 1-phosphatidyl-1D-myo-inositol 3-phosphates + phosphate  (cytosol)

43. Phosphoinositide phosphatase SAC1
   1-phosphatidyl-1D-myo-inositol 3,5-bisphosphates → 1-phosphatidyl-1D-myo-inositol 3-phosphates + phosphate  (cytosol)

44. Inositol-1,4,5-trisphosphate 5-phosphatase, EC 3.1.3.56
   1-phosphatidyl-1D-myo-inositol 4,5-bisphosphates → 1-phosphatidyl-1D-myo-inositol 4-phosphates + phosphate  (cytosol)

45. Inositol-1,4,5-trisphosphate 5-phosphatase 3, EC 3.1.3.36
   1-phosphatidyl-1D-myo-inositol 4,5-bisphosphates → 1-phosphatidyl-1D-myo-inositol 4-phosphates + phosphate  (cytosol)

46. Inositol-1,4,5-trisphosphate 5-phosphatase 4, EC 3.1.3.36
   1-phosphatidyl-1D-myo-inositol 4,5-bisphosphates → 1-phosphatidyl-1D-myo-inositol 4-phosphates + phosphate  (cytosol)

47. 1-phosphatidylinositol-4,5-bisphosphate phosphodiesterase 1, EC 3.1.4.11
   1-phosphatidyl-1D-myo-inositol 4,5-bisphosphates → 1D-myo-inositol 1,4,5-trisphosphate + diglycerides  (cytosol)

48. Lipid phosphate phosphatase 1, EC 3.1.3.-
   diacylglycerol pyrophosphate → phosphate + phosphatidate  (cytosol)

49. Phosphatidate cytidylyltransferase, EC 2.7.7.41
   CTP + phosphatidate ⇌ CDP-diacylglycerol + diphosphate  (cytosol)

50. CDP-diacylglycerol--serine O-phosphatidyltransferase, EC 2.7.8.8
   CDP-diacylglycerol + L-serine ⇌ CMP + phosphatidylserine  (cytosol)

51. Phosphatidylserine decarboxylase proenzyme 2, EC 4.1.1.65
   phosphatidylserine → CO2 + phosphatidylethanolamines  (cytosol)

52. Diacylglycerol pyrophosphate phosphatase 1, EC 3.1.3.-
   phosphatidate → diglycerides + phosphate  (cytosol)

53. Probable 1-acyl-sn-glycerol-3-phosphate acyltransferase, EC 2.3.1.51
   acyl-sn-glycerol 3-phosphates + acyl CoAs → coenzyme A + phosphatidate  (cytosol)